One subsystem of bin8.mdl (vicru93/Community-scale-metabolic-modelling-in-AD), a genome-scale metabolic model of an organism or community that the file does not name: 6 reactions and 8 genes.
The model file names no subsystems; reactions are grouped by the subsystem or pathway that their identifiers have in BiGG, VMH, KEGG or MetaCyc, so a group may be only a fragment of its pathway.

1. ATP:D-fructose-1-phosphate 6-phosphotransferase, EC 2.7.1.56
   ATP + D-fructose-1-phosphate -> ADP + H+ + D-fructose-1,6-bisphosphate  (cytosol)
   Genes: bin8.fa_assembly.RAST.CDS.1879_mRNA and bin8.fa_assembly.RAST.CDS.1879

2. D-Fructose 1-phosphate D-glyceraldehyde-3-phosphate-lyase, EC 4.1.2.13
   D-fructose-1-phosphate <-> Glycerone-phosphate + D-Glyceraldehyde  (cytosol)
   Genes: bin8.fa_assembly.RAST.CDS.1833_mRNA and bin8.fa_assembly.RAST.CDS.1833

3. L-Rhamnose ketol-isomerase, EC 5.3.1.14
   L-Rhamnose <-> L-Rhamnulose  (cytosol)
   Genes: bin8.fa_assembly.RAST.CDS.332 and bin8.fa_assembly.RAST.CDS.1022

4. L-Rhamnose ketol-isomerase, EC 5.3.1.14
   beta-L-Rhamnose <-> L-Rhamnulose  (cytosol)
   Genes: bin8.fa_assembly.RAST.CDS.332 and bin8.fa_assembly.RAST.CDS.1022

5. L-Rhamnose ketol-isomerase, EC 5.3.1.14
   alpha-L-Rhamnose <-> L-Rhamnulose  (cytosol)
   Genes: bin8.fa_assembly.RAST.CDS.332 and bin8.fa_assembly.RAST.CDS.1022

6. D-Mannose 6-phosphate 1,6-phosphomutase, EC 5.4.2.8
   D-mannose-6-phosphate <-> D-Mannose1-phosphate  (cytosol)
   Genes: bin8.fa_assembly.RAST.CDS.1795 and bin8.fa_assembly.RAST.CDS.1795_mRNA

Subsystem: Fructose and mannose metabolism